Membrane bioenergetics in Bacillus subtilis subsp. subtilis str. 168
Subsystem of etl2_transposed_filled_constrained (YahyaFarooqi/AntiGEM), a genome-scale metabolic model of Bacillus subtilis subsp. subtilis str. 168. It holds 3 reactions and 10 genes.
The model file names no subsystems; reactions are grouped by the subsystem or pathway that their identifiers have in BiGG, VMH, KEGG or MetaCyc, so a group may be only a fragment of its pathway.

1. Cytochrome c reductase  menaquinol 7 3 protons
   2 Ferricytochrome c C42H50FeN8O6S2 [cytosol] + H+ [cytosol] + Menaquinol 7 [cytosol] -> 2 Ferrocytochrome c C42H50FeN8O6S2 [cytosol] + 3 H+ [extracellular space] + Menaquinone 7 [cytosol]
   Genes: qcrA and qcrB and qcrC

2. Cytochrome c oxidase  He   2, EC 1.9.3.1
   2 Ferrocytochrome c C42H50FeN8O6S2 [cytosol] + 6 H+ [cytosol] + 0.5 O2 [cytosol] -> 2 Ferricytochrome c C42H50FeN8O6S2 [cytosol] + H2O [cytosol] + 4 H+ [extracellular space]
   Genes: ctaC and ctaD and ctaE and ctaF

3. NADH dehydrogenase  Menaquinone 7  no proton
   H+ + Menaquinone 7 + NADH -> Menaquinol 7 + NAD+  (cytosol)
   Genes: yutJ or ndh or yumB

Genes: qcrA, qcrB, qcrC, ctaC, ctaD, ctaE, ctaF, yutJ, ndh, yumB